Glycerophospholipid metabolism in Pirellula staleyi (strain ATCC 27377 / DSM 6068 / ICPB 4128)
Subsystem of Path2Models BMID000000140413, a genome-scale metabolic model of Pirellula staleyi (strain ATCC 27377 / DSM 6068 / ICPB 4128). It holds 15 reactions and 15 genes.
The model assigns no subsystems; reactions are grouped by the KEGG pathway of their KEGG reaction, so a group may be only a fragment of its pathway. Arrows are two-way because the pipeline did not curate directions.

1. Phosphatidylglycerophosphate phosphohydrolase, EC 3.1.3.27
   H2O + 3-(3-sn-phosphatidyl)-sn-glycerol 1-phosphate ⇌ sn-glycerol 3-phosphate(2-) + phosphate  (intracellular)
   Genes: Psta_2207
   KEGG R02029

2. sn-Glycero-3-phosphoethanolamine glycerophosphohydrolase, EC 3.1.4.2, 3.1.4.46
   H2O + sn-glycero-3-phosphoethanolamine zwitterion ⇌ H(+) + ethanolamine + sn-glycerol 3-phosphate(2-)  (intracellular)
   Genes: Psta_0956 or Psta_2570
   KEGG R01470

3. sn-Glycerol-3-phosphate:(acceptor) 2-oxidoreductase, EC 1.1.5.3, 1.1.99.5
   H(+) + sn-glycerol 3-phosphate(2-) + FAD ⇌ H(+) + FADH2 + glycerone phosphate  (intracellular)
   Genes: Psta_0775
   KEGG R00848

4. sn-Glycero-3-phosphocholine glycerophosphohydrolase, EC 3.1.4.2, 3.1.4.46
   H2O + L-alpha-glycerophosphocholine ⇌ H(+) + sn-glycerol 3-phosphate(2-) + choline  (intracellular)
   Genes: Psta_0956 or Psta_2570
   KEGG R01030

5. CDP-diacylglycerol:sn-glycerol-3-phosphate 3-phosphatidyltransferase, EC 2.7.8.5
   H(+) + CMP + 3-(3-sn-phosphatidyl)-sn-glycerol 1-phosphate ⇌ a CDP-diacylglycerol + sn-glycerol 3-phosphate(2-)  (intracellular)
   Genes: Psta_3169
   KEGG R01801

6. CTP:phosphatidate cytidyltransferase, EC 2.7.7.41
   H(+) + diphosphate(3-) + a CDP-diacylglycerol ⇌ H(+) + a 1,2-diacylglycerol-3-phosphate + CTP(3-)  (intracellular)
   Genes: Psta_0097 or Psta_2418
   KEGG R01799

7. acyl-CoA:1-acyl-sn-glycerol-3-phosphate 2-O-acyltransferase, EC 2.3.1.51
   a 1,2-diacylglycerol-3-phosphate + CoA ⇌ 1-acyl-sn-glycerol 3-phosphate + acyl-CoA  (intracellular)
   Genes: Psta_2472 or Psta_3605 or Psta_4456
   KEGG R02241

8. ATP:1,2-diacylglycerol 3-phosphotransferase, EC 2.7.1.107
   H(+) + a 1,2-diacylglycerol-3-phosphate + ADP ⇌ ATP + 1,2-diacyl-sn-glycerol  (intracellular)
   Genes: Psta_0110
   KEGG R02240

9. S-adenosyl-L-methionine:1,2-diacyl-sn-glycerol 3-amino-3-carboxypropyltransferase
   H(+) + a diacylglycerolhomoserine + 5'-S-methyl-5'-thioadenosine ⇌ S-adenosyl-L-methionine + 1,2-diacyl-sn-glycerol  (intracellular)
   Genes: Psta_1851
   KEGG R09072

10. 1,2-diacyl-sn-glycerol 3-phosphate phosphohydrolase, EC 3.1.3.4, 3.1.3.81
   1,2-diacyl-sn-glycerol + phosphate ⇌ a 1,2-diacylglycerol-3-phosphate + H2O  (intracellular)
   Genes: Psta_0110
   KEGG R02239

11. CTP:1,2-diacyl-sn-glycerol 3-phosphotransferase, EC 2.7.1.174
   H(+) + a 1,2-diacylglycerol-3-phosphate + CDP ⇌ 1,2-diacyl-sn-glycerol + CTP(3-)  (intracellular)
   Genes: Psta_0110
   KEGG R09944

12. S-adenosylmethionine:diacylglycerylhomoserine N-methyltransferase (diacylglyceryl-N,N,N-trimethylhomoserine-forming)
   3 H(+) + a diacylglyceryl-N,N,N-trimethylhomoserine + 3 S-adenosyl-L-homocysteine ⇌ a diacylglycerolhomoserine + 3 S-adenosyl-L-methionine  (intracellular)
   Genes: Psta_1850
   KEGG R09073

13. CDP-diacylglycerol:phosphatidylglycerol 3-phosphatidyltransferase, EC 2.7.8.-, 2.7.8.5
   H(+) + CMP + a cardiolipin ⇌ a CDP-diacylglycerol + sn-glycerol 3-phosphate(2-)  (intracellular)
   Genes: Psta_3775
   KEGG R02030

14. R07390, EC 2.7.8.-
   alditol + a cardiolipin ⇌ 2 sn-glycerol 3-phosphate(2-)  (intracellular)
   Genes: Psta_3775
   KEGG R07390

15. 2-Acyl-sn-glycero-3-phosphoethanolamine O-acyltransferase, EC 2.3.1.40
   2-acyl-sn-glycero-3-phosphoethanolamine + acyl-[acyl-carrier protein] ⇌ sn-glycero-3-phosphoethanolamine zwitterion + holo-[acyl-carrier protein]  (intracellular)
   Genes: Psta_1397
   KEGG R04864